One subsystem of KBase model GCF_000444995.1, a genome-scale metabolic model of Paracoccus aminophilus JCM 7686: 6 reactions and 9 genes.
The model file names no subsystems; reactions are grouped by the subsystem or pathway that their identifiers have in BiGG, VMH, KEGG or MetaCyc, so a group may be only a fragment of its pathway.

- L-Lysine + H+ -> CO2 + Cadaverine in the cytosol. L-lysine carboxy-lyase (cadaverine-forming) (EC 4.1.1.18), encoded by JCM7686_RS19490.
- 2-Oxo-6-aminocaproate -> H2O + H+ + delta1-Piperideine-2-carboxylate in the cytosol. 6-Amino-2-oxohexanoate cyclation, no gene assigned.
- L-Lysine <-> L-beta-Lysine in the cytosol. L-Lysine 2,3-aminomutase (EC 5.4.3.2), encoded by JCM7686_RS00430.
- NADH + H+ + Crotonyl-CoA -> NAD + Butyryl-CoA in the cytosol. Butanoyl-CoA:(acceptor) 2,3-oxidoreductase (EC 1.3.1.44, 1.3.8.1), encoded by JCM7686_RS21670 or (JCM7686_RS20920 and JCM7686_RS19090 and JCM7686_RS13785 and JCM7686_RS13730).
- O2 + L-Lysine -> H2O + CO2 + 5-Aminopentanamide in the cytosol. L-Lysine:oxygen 2-oxidoreductase (decarboxylating) (EC 1.13.12.2), encoded by JCM7686_RS13825.
- H2O + 5-Aminopentanamide -> NH3 + 5-Aminopentanoate in the cytosol. 5-Aminopentanamide amidohydrolase (EC 3.5.1.30), encoded by JCM7686_RS13830.

Subsystem: Lysine degradation